Latilactobacillus_curvatus_ELA204033__testmultiplegenomes.RAST.fbamodel (TheMEMOLab/SalmonMicrobialGenomeAtlas_SMGA): Glycine, serine and threonine metabolism
Organism: Latilactobacillus curvatus
7 reactions and 11 genes.
The model file names no subsystems; reactions are grouped by the subsystem or pathway that their identifiers have in BiGG, VMH, KEGG or MetaCyc, so a group may be only a fragment of its pathway.

- ATP + Glycerate => ADP + H+ + 3-Phosphoglycerate in the cytosol_0. ATP:(R)-glycerate 3-phosphotransferase (EC 2.7.1.31), encoded by Latilactobacillus_curvatus_ELA204033__testmultiplegenomes.RAST.CDS.1667 or Latilactobacillus_curvatus_ELA204033__testmultiplegenomes.RAST.CDS.1668.
- NAD + 3-Phosphoglycerate <=> NADH + H+ + 3-Phosphonooxypyruvate in the cytosol_0. 3-Phospho-D-glycerate:NAD+ 2-oxidoreductase (EC 1.1.1.95), encoded by Latilactobacillus_curvatus_ELA204033__testmultiplegenomes.RAST.CDS.1512.
- L-Threonine => NH3 + 2-Oxobutyrate in the cytosol_0. L threonine ammonia lyase 2 oxobutanoate forming (EC 4.3.1.19), encoded by Latilactobacillus_curvatus_ELA204033__testmultiplegenomes.RAST.CDS.317.
- NAD + Choline <=> NADH + H+ + Betaine aldehyde in the cytosol_0. choline dehydrogenase (EC 1.1.1.1), encoded by Latilactobacillus_curvatus_ELA204033__testmultiplegenomes.RAST.CDS.333 or Latilactobacillus_curvatus_ELA204033__testmultiplegenomes.RAST.CDS.190 or Latilactobacillus_curvatus_ELA204033__testmultiplegenomes.RAST.CDS.456.
- L-Serine => NH3 + Pyruvate in the cytosol_0. L-serine ammonia-lyase (EC 4.2.1.13, 4.3.1.17, 4.3.1.19), encoded by (Latilactobacillus_curvatus_ELA204033__testmultiplegenomes.RAST.CDS.1701 and Latilactobacillus_curvatus_ELA204033__testmultiplegenomes.RAST.CDS.1700) or Latilactobacillus_curvatus_ELA204033__testmultiplegenomes.RAST.CDS.317.
- H2O + Glycine + 5-10-Methylenetetrahydrofolate <=> L-Serine + Tetrahydrofolate in the cytosol_0. 5,10-Methylenetetrahydrofolate:glycine hydroxymethyltransferase (EC 2.1.2.1), encoded by Latilactobacillus_curvatus_ELA204033__testmultiplegenomes.RAST.CDS.542.
- Tetrahydrofolate + S-Aminomethyldihydrolipoylprotein => NH3 + 5-10-Methylenetetrahydrofolate + Dihydrolipolprotein in the cytosol_0. S aminomethyldihydrolipoylprotein 6S tetrahydrofolate aminomethyltransferase ammonia forming (EC 2.1.2.10), encoded by Latilactobacillus_curvatus_ELA204033__testmultiplegenomes.RAST.CDS.525.

Genes: Latilactobacillus_curvatus_ELA204033__testmultiplegenomes.RAST.CDS.1701, Latilactobacillus_curvatus_ELA204033__testmultiplegenomes.RAST.CDS.1700, Latilactobacillus_curvatus_ELA204033__testmultiplegenomes.RAST.CDS.317, Latilactobacillus_curvatus_ELA204033__testmultiplegenomes.RAST.CDS.1667, Latilactobacillus_curvatus_ELA204033__testmultiplegenomes.RAST.CDS.1668, Latilactobacillus_curvatus_ELA204033__testmultiplegenomes.RAST.CDS.542, Latilactobacillus_curvatus_ELA204033__testmultiplegenomes.RAST.CDS.1512, Latilactobacillus_curvatus_ELA204033__testmultiplegenomes.RAST.CDS.525, Latilactobacillus_curvatus_ELA204033__testmultiplegenomes.RAST.CDS.333, Latilactobacillus_curvatus_ELA204033__testmultiplegenomes.RAST.CDS.190, Latilactobacillus_curvatus_ELA204033__testmultiplegenomes.RAST.CDS.456